1316254.3 (emmamglass/Bacterial_Pathogens_GENRE_Database): Galactose metabolism
Organism: Veillonella parvula HSIVP1
7 reactions and 5 genes.
The model file names no subsystems; reactions are grouped by the subsystem or pathway that their identifiers have in BiGG, VMH, KEGG or MetaCyc, so a group may be only a fragment of its pathway.
Gene identifiers with a prefix, such as vpr:Vpar_1073, appear to be sequence matches in KEGG and can belong to other species.

- D-Tagatose 6-phosphate + CTP ⇌ D-Tagatose 1,6-biphosphate + H+ + CDP in the cytosol. CTP:D-Tagatose 6-phosphate 1-phosphotransferase (EC 2.7.1.11), encoded by vpr:Vpar_1073.
- ITP + D-Tagatose 6-phosphate ⇌ H+ + IDP + D-Tagatose 1,6-biphosphate in the cytosol. ITP:D-Tagatose 6-phosphate 1-phosphotransferase (EC 2.7.1.11), encoded by vpr:Vpar_1073.
- UTP + D-Tagatose 6-phosphate ⇌ UDP + H+ + D-Tagatose 1,6-biphosphate in the cytosol. UTP:D-Tagatose 6-phosphate 1-phosphotransferase (EC 2.7.1.11), encoded by vpr:Vpar_1073.
- ATP + D-Tagatose 6-phosphate ⇌ ADP + H+ + D-Tagatose 1,6-biphosphate in the cytosol. ATP:D-tagatose-6-phosphate 1-phosphotransferase (EC 2.7.1.11, 2.7.1.144, 2.7.1.56), encoded by vpr:Vpar_1073.
- D-Galactose 1-phosphate + UDP-glucose ⇌ UDP-galactose + Glucose-1-phosphate in the cytosol. UDPglucose:alpha-D-galactose-1-phosphate uridylyltransferase (EC 2.7.7.12), encoded by dfd:Desfe_0627.
- UDP-galactose ⇌ UDP-D-galacto-1,4-furanose in the cytosol. UDP-D-galactopyranose furanomutase (EC 5.4.99.9), encoded by vdn:NCTC11831_00023.
- UDP-glucose ⇌ UDP-galactose in the cytosol. 4-epimerase (EC 5.1.3.2), encoded by vpr:Vpar_0656 or vpr:Vpar_0659.